# Cardiolipin Biosynthesis CL(10:0/i-13:0/a-15:0/16:0) (SMP0180807)

Organism: Homo sapiens
Category: Metabolic

## Summary
Cardiolipin (CL) is an important component of the inner mitochondrial membrane where it constitutes about 20% of the total lipid composition. It is essential for the optimal function of numerous enzymes that are involved in mitochondrial energy metabolism (Wikipedia). Cardiolipin biosynthesis occurs mainly in the mitochondria, but there also exists an alternative synthesis route for CDP-diacylglycerol that takes place in the endoplasmic reticulum. This second route may supplement this pathway. All membrane-localized enzymes are coloured dark green in the image. First, dihydroxyacetone phosphate (or glycerone phosphate) from glycolysis is used by the cytosolic enzyme glycerol-3-phosphate dehydrogenase [NAD(+)] to synthesize sn-glycerol 3-phosphate. Second, the mitochondrial outer membrane enzyme glycerol-3-phosphate acyltransferase esterifies an acyl-group to the sn-1 position of sn-glycerol 3-phosphate to form 1-acyl-sn-glycerol 3-phosphate (lysophosphatidic acid or LPA). Third, the enzyme 1-acyl-sn-glycerol-3-phosphate acyltransferase converts LPA into phosphatidic acid (PA or 1,2-diacyl-sn-glycerol 3-phosphate) by esterifying an acyl-group to the sn-2 position of the glycerol backbone. PA is then transferred to the inner mitochondrial membrane to continue cardiolipin synthesis. Fourth, magnesium-dependent phosphatidate cytidylyltransferase catalyzes the conversion of PA into CDP-diacylglycerol. Fifth, CDP-diacylglycerol--glycerol-3-phosphate 3-phosphatidyltransferase synthesizes phosphatidylglycerophosphate (PGP). Sixth, phosphatidylglycerophosphatase and protein-tyrosine phosphatase dephosphorylates PGP to form phosphatidylglycerol (PG). Last, cardiolipin synthase catalyzes the synthesis of cardiolipin by transferring a phosphatidyl group from a second CDP-diacylglycerol to PG. It requires a divalent metal cation cofactor.

## Reactions among these elements
1. Dihydroxyacetone phosphate + NADH => Glycerol 3-phosphate + NAD; enzyme: Glycerol-3-phosphate dehydrogenase [NAD(+)], cytoplasmic (GPD1)
2. Decanoyl-CoA + Glycerol 3-phosphate => Coenzyme A + LysoPA(10:0/0:0); enzyme: Glycerol-3-phosphate acyltransferase (GPAM), glycerol-3-phosphate acyltransferase
3. LysoPA(10:0/0:0) + Isotridecanoyl-CoA => Coenzyme A + PA(10:0/i-13:0); enzyme: 1-Acyl-sn-glycerol-3-phosphate acyltransferase epsilon

## Proteins
Glycerol-3-phosphate dehydrogenase [NAD(+)], cytoplasmic (GPD1, P21695); 1-Acyl-sn-glycerol-3-phosphate acyltransferase epsilon (AGPAT5, Q9NUQ2); Phosphatidate cytidylyltransferase 2 (CDS2, O95674); CDP-diacylglycerol--glycerol-3-phosphate 3-phosphatidyltransferase, mitochondrial (PGS1, Q32NB8); Phosphatidylglycerophosphatase and protein-tyrosine phosphatase 1 (PTPMT1, Q8WUK0); Cardiolipin synthase (CRLS1, Q9UJA2); Glycerol-3-phosphate acyltransferase

## Genes in the diagram
GPAM

## Metabolites
Coenzyme A; Cytidine monophosphate; Cytidine triphosphate; Decanoyl-CoA; Dihydroxyacetone phosphate; Glycerol 3-phosphate; Hydrogen Ion; Isotridecanoyl-CoA; LysoPA(10:0/0:0); NAD; NADH; PA(10:0/i-13:0); PG(16:0/16:0); Phosphate; Pyrophosphate; Water

## References
PMID 16678169, PMID 21173190, PMID 22409430, PMID 18238778, PMID 16460752, PMID 24549054, PMID 7772607, PMID 14702039, PMID 17974005